Pseudomonas_fluorescens_Pf-5_SEED_model (yw595/SEED): Inositol phosphate metabolism
Organism: Pseudomonas fluorescens
5 reactions and 4 genes.
The model file names no subsystems; reactions are grouped by the subsystem or pathway that their identifiers have in BiGG, VMH, KEGG or MetaCyc, so a group may be only a fragment of its pathway.

1. myo-Inositol 1-phosphate phosphahydrolase, EC 3.1.3.25
   H2O + Inositol 1-phosphate => Phosphate + H+ + L-Inositol  (cytosol)
   Genes: peg.5091

2. myo-Inositol 4-phosphate phosphahydrolase, EC 3.1.3.25
   H2O + Inositol 4-phosphate => Phosphate + H+ + L-Inositol  (cytosol)
   Genes: peg.5091

3. 2,4,6/3,5-Pentahydroxycyclohexanone hydro-lyase, EC 4.2.1.44
   2-Inosose => H2O + DKDI  (cytosol)
   Genes: peg.2633

4. rxn12147, EC 3.7.1.-, 3.7.1.22
   H2O + DKDI => H+ + 5-Deoxy glucuronic acid  (cytosol)
   Genes: peg.2636

5. rxn12146, EC 5.3.1.-
   5-Deoxy glucuronic acid <=> DKH  (cytosol)
   Genes: peg.2634